# Cardiolipin Biosynthesis CL(i-13:0/i-17:0/18:2(9Z,11Z)/i-13:0) (SMP0058514, PW059439)

Organism: Homo sapiens
Category: Disease

## Description
Cardiolipin (CL) is an important component of the inner mitochondrial membrane where it constitutes about 20% of the total lipid composition. It is essential for the optimal function of numerous enzymes that are involved in mitochondrial energy metabolism. (Wikipedia) Cardiolipin biosynthesis occurs mainly in the mitochondria, but there also exists an alternative synthesis route for CDP-diacylglycerol that takes place in the endoplasmic reticulum. This second route may supplement this pathway. All membrane-localized enzymes are coloured dark green in the image. First, dihydroxyacetone phosphate (or glycerone phosphate) from glycolysis is used by the cytosolic enzyme glycerol-3-phosphate dehydrogenase [NAD(+)] to synthesize sn-glycerol 3-phosphate. Second, the mitochondrial outer membrane enzyme glycerol-3-phosphate acyltransferase esterifies an acyl-group to the sn-1 position of sn-glycerol 3-phosphate to form 1-acyl-sn-glycerol 3-phosphate (lysophosphatidic acid or LPA). Third, the enzyme 1-acyl-sn-glycerol-3-phosphate acyltransferase converts LPA into phosphatidic acid (PA or 1,2-diacyl-sn-glycerol 3-phosphate) by esterifying an acyl-group to the sn-2 position of the glycerol backbone. PA is then transferred to the inner mitochondrial membrane to continue cardiolipin synthesis. Fourth, magnesium-dependent phosphatidate cytidylyltransferase catalyzes the conversion of PA into CDP-diacylglycerol. Fifth, CDP-diacylglycerol--glycerol-3-phosphate 3-phosphatidyltransferase synthesizes phosphatidylglycerophosphate (PGP). Sixth, phosphatidylglycerophosphatase and protein-tyrosine phosphatase dephosphorylates PGP to form phosphatidylglycerol (PG). Last, cardiolipin synthase catalyzes the synthesis of cardiolipin by transferring a phosphatidyl group from a second CDP-diacylglycerol to PG. It requires a divalent metal cation cofactor. Newly synthesized cardiolipins undergo remodeling, a process carried out by the enzyme tafazzin. A mutated tafazzin gene disrupts this post-synthetic remodeling and causes Barth syndrome (BTHS), an X-linked human disease (PMID: 16973164). BTHS patients seem to lack acyl specificity and consequently, many potential cardiolipin species can exist (PMID: 16226238).

## Proteins
Phosphatidate cytidylyltransferase 2 (CDS2, O95674); Cardiolipin synthase (CRLS1, Q9UJA2); CDP-diacylglycerol--glycerol-3-phosphate 3-phosphatidyltransferase, mitochondrial (PGS1, Q32NB8); Glycerol-3-phosphate acyltransferase 1, mitochondrial (GPAM, Q9HCL2); Glycerol-3-phosphate dehydrogenase [NAD(+)], cytoplasmic (GPD1, P21695); Phosphatidylglycerophosphatase and protein-tyrosine phosphatase 1 (PTPMT1, Q8WUK0); 1-acyl-sn-glycerol-3-phosphate acyltransferase epsilon (AGPAT5, Q9NUQ2)

## Metabolites
CDP-DG(18:2(9Z,11Z)/i-13:0); CDP-DG(i-13:0/i-17:0); CL(i-13:0/i-17:0/18:2(9Z,11Z)/i-13:0); Coenzyme A; Cytidine monophosphate; Cytidine triphosphate; Dihydroxyacetone phosphate; Glycerol 3-phosphate; Hydrogen Ion; Isoheptadecanoyl-CoA; Isotridecanoyl-CoA; LPA(i-13:0/0:0); NAD; NADH; PA(i-13:0/i-17:0); PG(i-13:0/i-17:0); PGP(i-13:0/i-17:0); Phosphate; Pyrophosphate; Water

## Reactions and transport
1. NADH + Dihydroxyacetone phosphate + Hydrogen Ion => NAD + Glycerol 3-phosphate; enzyme: Glycerol-3-phosphate dehydrogenase [NAD(+)], cytoplasmic (GPD1)
2. Isotridecanoyl-CoA + Glycerol 3-phosphate => Coenzyme A + LPA(i-13:0/0:0); enzyme: Glycerol-3-phosphate acyltransferase 1, mitochondrial (GPAM)
3. LPA(i-13:0/0:0) + Isoheptadecanoyl-CoA => Coenzyme A + PA(i-13:0/i-17:0); enzyme: 1-acyl-sn-glycerol-3-phosphate acyltransferase epsilon (AGPAT5)
4. Cytidine triphosphate + PA(i-13:0/i-17:0) => CDP-DG(i-13:0/i-17:0) + Pyrophosphate; enzyme: Phosphatidate cytidylyltransferase 2 (CDS2); EC 2.7.7.41
5. CDP-DG(i-13:0/i-17:0) + Glycerol 3-phosphate => Cytidine monophosphate + PGP(i-13:0/i-17:0); enzyme: CDP-diacylglycerol--glycerol-3-phosphate 3-phosphatidyltransferase, mitochondrial (PGS1); EC 2.7.8.5
6. Water + PGP(i-13:0/i-17:0) => PG(i-13:0/i-17:0) + Phosphate; enzyme: Phosphatidylglycerophosphatase and protein-tyrosine phosphatase 1 (PTPMT1)
7. PG(i-13:0/i-17:0) + CDP-DG(18:2(9Z,11Z)/i-13:0) => Cytidine monophosphate + CL(i-13:0/i-17:0/18:2(9Z,11Z)/i-13:0); enzyme: Cardiolipin synthase (CRLS1)

## Linked pathways
Glycolysis via Dihydroxyacetone phosphate

## References
PMID 16678169, PMID 21173190, PMID 22409430, PMID 18238778, PMID 16460752, PMID 24549054, PMID 7772607, PMID 14702039, PMID 17974005